Cardiolipin Biosynthesis CL(22:6(4Z,7Z,10Z,13Z,16Z,19Z)/22:5(4Z,7Z,10Z,13Z,16Z)/22:5(7Z,10Z,13Z,16Z,19Z)/18:0) (SMP0254599)

Organism: Homo sapiens
Category: Metabolite Pathway / Metabolic

Description
Cardiolipin (CL) is an important component of the inner mitochondrial membrane where it constitutes about 20% of the total lipid composition. It is essential for the optimal function of numerous enzymes that are involved in mitochondrial energy metabolism (Wikipedia). Cardiolipin biosynthesis occurs mainly in the mitochondria, but there also exists an alternative synthesis route for CDP-diacylglycerol that takes place in the endoplasmic reticulum. This second route may supplement this pathway. All membrane-localized enzymes are coloured dark green in the image. First, dihydroxyacetone phosphate (or glycerone phosphate) from glycolysis is used by the cytosolic enzyme glycerol-3-phosphate dehydrogenase [NAD(+)] to synthesize sn-glycerol 3-phosphate. Second, the mitochondrial outer membrane enzyme glycerol-3-phosphate acyltransferase esterifies an acyl-group to the sn-1 position of sn-glycerol 3-phosphate to form 1-acyl-sn-glycerol 3-phosphate (lysophosphatidic acid or LPA). Third, the enzyme 1-acyl-sn-glycerol-3-phosphate acyltransferase converts LPA into phosphatidic acid (PA or 1,2-diacyl-sn-glycerol 3-phosphate) by esterifying an acyl-group to the sn-2 position of the glycerol backbone. PA is then transferred to the inner mitochondrial membrane to continue cardiolipin synthesis. Fourth, magnesium-dependent phosphatidate cytidylyltransferase catalyzes the conversion of PA into CDP-diacylglycerol. Fifth, CDP-diacylglycerol--glycerol-3-phosphate 3-phosphatidyltransferase synthesizes phosphatidylglycerophosphate (PGP). Sixth, phosphatidylglycerophosphatase and protein-tyrosine phosphatase dephosphorylates PGP to form phosphatidylglycerol (PG). Last, cardiolipin synthase catalyzes the synthesis of cardiolipin by transferring a phosphatidyl group from a second CDP-diacylglycerol to PG. It requires a divalent metal cation cofactor.

References
PMID 16678169, PMID 21173190, PMID 22409430, PMID 16460752, PMID 24549054, PMID 7772607, PMID 14702039, PMID 17974005